AGORA2 Escherichia coli PA2: Nucleotide salvage pathway
Organism: Escherichia coli PA2
4 reactions and 4 genes.

reaction | equation | compartment | EC | gene rule | PMID
ADPT: Adenine Phosphoribosyltransferase | Adenine + 5-Phospho-alpha-D-ribose 1-diphosphate → AMP + Diphosphate | cytosol | 2.4.2.7, 2.4.2.8 | ECPA2_RS20950 | -
GUAPRT: Guanine Phosphoribosyltransferase | Guanine + 5-Phospho-alpha-D-ribose 1-diphosphate → GMP + Diphosphate | cytosol | 2.4.2.22, 2.4.2.7, 2.4.2.8 | ECPA2_RS22860 or ECPA2_RS22130 | -
HXPRT: Hypoxanthine Phosphoribosyltransferase (Hypoxanthine) | Hypoxanthine + 5-Phospho-alpha-D-ribose 1-diphosphate → IMP + Diphosphate | cytosol | 2.4.2.8 | ECPA2_RS22860 | -
UPPRT: uracil phosphoribosyltransferase | 5-Phospho-alpha-D-ribose 1-diphosphate + uracil → Diphosphate + UMP | cytosol | 2.4.2.9 | ECPA2_RS09190 and unknown gene | -